Glycolysis / Gluconeogenesis in an organism or community that the file does not name
Subsystem of curated_model_2017_09_19_14:51:44 (gulermalaria/iPfal17_curation), a genome-scale metabolic model of an organism or community that the file does not name. It holds 12 reactions and 17 genes.
The model file names no subsystems; reactions are grouped by the subsystem or pathway that their identifiers have in BiGG, VMH, KEGG or MetaCyc, so a group may be only a fragment of its pathway.

- D Glycerate 2 phosphate ⇌ H2O + Phosphoenolpyruvate in the cytoplasm. phosphopyruvate hydratase (EC 4.2.1.11), encoded by PF10_0155.
- ADP + H + Phosphoenolpyruvate → ATP + Pyruvate in the cytoplasm. Pyruvate kinase (EC 2.7.1.40), encoded by PFF1300w.
- L_Lactate + NAD+ ⇌ H + Nicotinamide adenine dinucleotide reduced + Pyruvate in the cytoplasm. L-lactate dehydrogenase (EC 1.1.1.27), encoded by PF13_0141 or PF13_0144.
- ATP + D_Glucose → ADP + D Glucose 6 phosphate + H in the cytoplasm. hexokinase (EC 2.7.1.1, 2.7.1.2), encoded by PFF1155w.
- D Glucose 6 phosphate ⇌ D Fructose 6 phosphate in the cytoplasm. Glucose-6-phosphate isomerase (EC 5.3.1.9), encoded by PF14_0341.
- ATP + D Fructose 6 phosphate → ADP + D Fructose 1 6 bisphosphate + H in the cytoplasm. 6-phosphofructokinase (EC 2.7.1.11), encoded by PF11_0294 or PFI0755c.
- D Fructose 1 6 bisphosphate ⇌ Dihydroxyacetone_phosphate + Glyceraldehyde 3 phosphate in the cytoplasm. Fructose-bisphosphate aldolase (EC 4.1.2.13), encoded by PF14_0425.
- Dihydroxyacetone_phosphate ⇌ Glyceraldehyde 3 phosphate in the cytoplasm. Triose-phosphate isomerase (EC 5.3.1.1), encoded by PF14_0378.
- Glyceraldehyde 3 phosphate + NAD+ + Phosphate ⇌ 3 Phospho D glyceroyl phosphate + H + Nicotinamide adenine dinucleotide reduced in the cytoplasm. glyceraldehyde-3-phosphate dehydrogenase (phosphorylating) (EC 1.2.1.12, 1.2.1.59), encoded by PF14_0598.
- 3 Phospho D glyceroyl phosphate + ADP → 3 Phospho D glycerate + ATP in the cytoplasm. Phosphoglycerate kinase (EC 2.7.2.3), encoded by PFI1105w or MAL13P1.40 [MAL13P1_._40].
- D Glycerate 2 phosphate ⇌ 3 Phospho D glycerate in the cytoplasm. Phosphoglycerate mutase (EC 5.4.2.1, 5.4.2.11, 5.4.2.12), encoded by PF11_0208 or PFD0660w or PFC0430w.
- ATP + Coenzyme_A + Propionate n C30 → ADP + Phosphate + Propanoyl_CoA in the cytoplasm. Acetate-CoA ligase (ADP-forming), encoded by PF14_0357.

Genes: PF10_0155, PF14_0425, PF14_0598, PFF1155w, PF13_0141, PF13_0144, PF11_0294, PFI0755c, PF14_0341, PF14_0378, PF14_0357, PFF1300w, PF11_0208, PFD0660w, PFC0430w, PFI1105w, MAL13P1.40